Pathway: Fatty acid degradation - Synechocystis sp. IPPAS B-1465
KEGG pathway syo00071
Organism: Synechocystis sp. IPPAS B-1465 (Prokaryotes > Bacteria > Cyanobacteriota > Synechocystis)
The steps and any description are KEGG's general ones. This genome's genes are matched to them by orthology.
Class: Metabolism > Lipid metabolism

Reactions
- 3-Oxohexanoyl-CoA <=> Butanoyl-CoA + Acetyl-CoA. Acetyl-CoA + Butanoyl-CoA <=> CoA + 3-Oxohexanoyl-CoA (R01177, EC 2.3.1.9). Catalysed by acetyl-CoA C-acetyltransferase: C7I86_06765.
- Acetoacetyl-CoA <=> Acetyl-CoA. 2 Acetyl-CoA <=> CoA + Acetoacetyl-CoA (R00238, EC 2.3.1.9). Catalysed by acetyl-CoA C-acetyltransferase: C7I86_06765.
- Hexadecanoic acid <=> Palmitoyl-CoA. ATP + Hexadecanoic acid + CoA <=> AMP + Palmitoyl-CoA + Diphosphate (R01280, EC 6.2.1.3). Catalysed by long-chain-fatty-acid---CoA ligase: C7I86_02325.
- Primary alcohol <=> Aldehyde. Primary alcohol + NAD+ <=> Aldehyde + NADH + H+ (R00623, EC 1.1.1.1). Catalysed by S-(hydroxymethyl)glutathione dehydrogenase / alcohol dehydrogenase: C7I86_03045.
- Aldehyde <=> Fatty acid. Aldehyde + NAD+ + H2O <=> Fatty acid + NADH + H+ (R00631, EC 1.2.1.3). Catalysed by aldehyde dehydrogenase (NAD+): C7I86_13615.

Modules complete in this genome
- beta-Oxidation, acyl-CoA synthesis (M00086)
